# Cardiolipin Biosynthesis CL(i-15:0/16:0/i-20:0/a-25:0) (PW321728)

Organism: Mus musculus
Category: Metabolic
Propagated by homology from PW237866

## Summary
Cardiolipin (CL) is an important component of the inner mitochondrial membrane where it constitutes about 20% of the total lipid composition. It is essential for the optimal function of numerous enzymes that are involved in mitochondrial energy metabolism (Wikipedia). Cardiolipin biosynthesis occurs mainly in the mitochondria, but there also exists an alternative synthesis route for CDP-diacylglycerol that takes place in the endoplasmic reticulum. This second route may supplement this pathway. All membrane-localized enzymes are coloured dark green in the image. First, dihydroxyacetone phosphate (or glycerone phosphate) from glycolysis is used by the cytosolic enzyme glycerol-3-phosphate dehydrogenase [NAD(+)] to synthesize sn-glycerol 3-phosphate. Second, the mitochondrial outer membrane enzyme glycerol-3-phosphate acyltransferase esterifies an acyl-group to the sn-1 position of sn-glycerol 3-phosphate to form 1-acyl-sn-glycerol 3-phosphate (lysophosphatidic acid or LPA). Third, the enzyme 1-acyl-sn-glycerol-3-phosphate acyltransferase converts LPA into phosphatidic acid (PA or 1,2-diacyl-sn-glycerol 3-phosphate) by esterifying an acyl-group to the sn-2 position of the glycerol backbone. PA is then transferred to the inner mitochondrial membrane to continue cardiolipin synthesis. Fourth, magnesium-dependent phosphatidate cytidylyltransferase catalyzes the conversion of PA into CDP-diacylglycerol. Fifth, CDP-diacylglycerol--glycerol-3-phosphate 3-phosphatidyltransferase synthesizes phosphatidylglycerophosphate (PGP). Sixth, phosphatidylglycerophosphatase and protein-tyrosine phosphatase dephosphorylates PGP to form phosphatidylglycerol (PG). Last, cardiolipin synthase catalyzes the synthesis of cardiolipin by transferring a phosphatidyl group from a second CDP-diacylglycerol to PG. It requires a divalent metal cation cofactor.

## Proteins
Glycerol-3-phosphate dehydrogenase [NAD(+)], cytoplasmic (Gpd1, P13707); Glycerol-3-phosphate dehydrogenase [NAD(+)], cytoplasmic (Gpd1, Q5DTS5); 1-Acyl-sn-glycerol-3-phosphate acyltransferase epsilon (Agpat5, Q9D1E8); 1-acyl-sn-glycerol-3-phosphate acyltransferase epsilon (Agpat5, Q8CGN6); Phosphatidate cytidylyltransferase 2 (Cds2, Q99L43); Phosphatidate cytidylyltransferase 2 (Cds2, Q6NSU1); CDP-diacylglycerol--glycerol-3-phosphate 3-phosphatidyltransferase, mitochondrial (Pgs1, Q8BHF7); CDP-diacylglycerol--glycerol-3-phosphate 3-phosphatidyltransferase, mitochondrial (Pgs1, Q8R4R7); Phosphatidylglycerophosphatase and protein-tyrosine phosphatase 1 (Ptpmt1, Q66GT5); Phosphatidylglycerophosphatase and protein-tyrosine phosphatase 1 (Ptpmt1, Q9D622); Glycerol-3-phosphate acyltransferase; Cardiolipin synthase

## Genes in the diagram
Gpam, Crls1

## Metabolites
CDP-DG(i-20:0/a-25:0); Coenzyme A; Cytidine monophosphate; Cytidine triphosphate; Dihydroxyacetone phosphate; Glycerol 3-phosphate; Hydrogen Ion; Isopentadecanoyl-CoA; LysoPA(i-15:0/0:0); NAD; NADH; PA(i-15:0/16:0); PG(16:0/16:0); Phosphate; Pyrophosphate; Water

## Reactions among these elements
1. Dihydroxyacetone phosphate + NADH => Glycerol 3-phosphate + NAD; catalysed by Glycerol-3-phosphate dehydrogenase [NAD(+)], cytoplasmic (Gpd1)
2. Isopentadecanoyl-CoA + Glycerol 3-phosphate => Coenzyme A + LysoPA(i-15:0/0:0); catalysed by Glycerol-3-phosphate acyltransferase